Tryptophan metabolism - Lactococcus lactis subsp. lactis IO-1
KEGG pathway lls00380
Organism: Lactococcus lactis subsp. lactis IO-1 (Prokaryotes > Bacteria > Bacilli > Lactococcus)
Genes are placed on KEGG's reference pathway by orthology. The organism may not use every step.
Class: Metabolism > Amino acid metabolism

Reactions:
- (Indol-3-yl)acetamide => Indole-3-acetate. (Indol-3-yl)acetamide + H2O <=> Indole-3-acetate + Ammonia (R03096, EC 3.5.1.4). Catalysed by amidase: ybgE (lilo_0130).
- 2-Oxoadipate => Glutaryl-CoA. 2-Oxoadipate + CoA + NAD+ <=> Glutaryl-CoA + CO2 + NADH + H+ (R01933, EC 1.2.1.-). Catalysed by dihydrolipoyl dehydrogenase: pdhD (lilo_0033).
- Acetoacetyl-CoA => Acetyl-CoA. 2 Acetyl-CoA <=> CoA + Acetoacetyl-CoA (R00238, EC 2.3.1.9). Catalysed by acetyl-CoA C-acetyltransferase: fadA (lilo_1766), thiL (lilo_1495).
